# Cardiolipin Biosynthesis CL(10:0/16:1(9Z)/18:1(11Z)/20:1(13Z)) (PW005531)

Organism: Saccharomyces cerevisiae S288C
Source: YMDB

## Proteins
Probable 1-acyl-sn-glycerol-3-phosphate acyltransferase (SLC1, YDL052C, P33333); Glycerol-3-phosphate O-acyltransferase 1 (GPT1, YBL011W, P32784); Glycerol-3-phosphate O-acyltransferase 2 (GPT2, YKR067W, P36148); Lysophospholipid acyltransferase (ALE1, YOR175C, Q08548); CDP-diacylglycerol--glycerol-3-phosphate 3-phosphatidyltransferase (PGS1, YCL004W, P25578); Phosphatidate cytidylyltransferase (CDS1, YBR029C, P38221); Cardiolipin synthase (CRD1, YDL142C, Q07560); Lipase 5 (TGL5, YOR081C, Q12043); Lipase 4 (TGL4, YKR089C, P36165); Phosphatidylglycerophosphatase GEP4, mitochondrial (GEP4, YHR100C, P38812); Taz1p (N1NWI7); Cld1p (N1P9W4); Mitochondrial distribution and morphology protein 35 (MDM35, YKL053C-A, O60200); Mitochondrial distribution and morphology protein 10 (MDM10, YAL010C, P18409); Maintenance of mitochondrial morphology protein 1 (MMM1, YLL006W, P41800); Mitochondrial distribution and morphology protein 34 (MDM34, YGL219C, P53083); Phosphatidate cytidylyltransferase, mitochondrial (TAM41, YGR046W, P53230); Protein UPS1, mitochondrial (UPS1, YLR193C, Q05776); Lysophosphatidic acid:oleoyl-CoA acyltransferase 1 (LOA1, YPR139C, Q06508); Mitochondrial distribution and morphology protein 12 (MDM12, YOL009C, Q92328)

## Metabolites
Coenzyme A; Glycerol 3-phosphate; Pyrophosphate; LPA(16:0/0:0); Cytidine triphosphate; Palmityl-CoA; Dihydroxyacetone phosphate; Cytidine monophosphate; NADPH; NADP; hexadec-2-enoyl-CoA; palmitoyl-CoA; hydron; water; phosphate; PA(16:0/16:1(9Z)); CL(10:0/16:1(9Z)/18:1(11Z)/20:1(13Z)); 1-MLCL(0:0/16:0/16:0/16:0); 2-MLCL(16:0/16:0/16:0/0:0); CDP-DG(10:0/16:1(9Z)); CDP-DG(18:1(11Z)/20:1(13Z)); PA(10:0/16:1(9Z)); PGP(16:0/16:0); PG(16:0/16:0); Glycerone phosphate

## Reactions of these enzymes among the pathway's metabolites
1. PA(10:0/16:1(9Z)) + Hydrogen Ion + Cytidine triphosphate => Pyrophosphate + CDP-DG(10:0/16:1(9Z)); enzyme: Phosphatidate cytidylyltransferase (CDS1), Phosphatidate cytidylyltransferase, mitochondrial (TAM41)
2. CDP-DG(10:0/16:1(9Z)) + Glycerol 3-phosphate => PGP(16:0/16:0) + Hydrogen Ion + Cytidine monophosphate; enzyme: CDP-diacylglycerol--glycerol-3-phosphate 3-phosphatidyltransferase (PGS1)
3. PGP(16:0/16:0) + water => phosphate + PG(16:0/16:0); enzyme: Phosphatidylglycerophosphatase GEP4, mitochondrial (GEP4)
4. PG(16:0/16:0) + CDP-DG(18:1(11Z)/20:1(13Z)) => Cytidine monophosphate + Hydrogen Ion + CL(10:0/16:1(9Z)/18:1(11Z)/20:1(13Z)); enzyme: Cardiolipin synthase (CRD1)
5. CL(10:0/16:1(9Z)/18:1(11Z)/20:1(13Z)) => 1-MLCL(0:0/16:0/16:0/16:0); enzyme: Cld1p (N1P9W4)
6. 2-MLCL(16:0/16:0/16:0/0:0) => CL(10:0/16:1(9Z)/18:1(11Z)/20:1(13Z)); enzyme: Taz1p (N1NWI7)